EMBL GEMs Noviherbaspirillum massiliense JC206: Glycine, serine, alanine, and threonine metabolism
Organism: Noviherbaspirillum massiliense JC206
3 reactions and 3 genes.
The model file names no subsystems; reactions are grouped by the subsystem or pathway that their identifiers have in BiGG, VMH, KEGG or MetaCyc, so a group may be only a fragment of its pathway.

- L-Homoserine + NAD+ <=> L-Aspartate 4-semialdehyde + H+ + NADH in the cytosol. HSDx (EC 1.1.1.3), encoded by WP_019140715.1.
- L-Allo-threonine => Acetaldehyde + Glycine in the cytosol. L-allo-Threonine Aldolase (EC 4.1.2.5), encoded by WP_019140509.1 or WP_019142451.1.
- L-Threonine => Acetaldehyde + Glycine in the cytosol. Threonine aldolase (EC 4.1.2.5), encoded by WP_019140509.1 or WP_019142451.1.